Cysteine and methionine metabolism in Helicobacter pylori PeCan18
Subsystem of 1163742.3 (emmamglass/PATHGENN), a genome-scale metabolic model of Helicobacter pylori PeCan18. It holds 19 reactions and 25 genes.
The model file names no subsystems; reactions are grouped by the subsystem or pathway that their identifiers have in BiGG, VMH, KEGG or MetaCyc, so a group may be only a fragment of its pathway.
The model names genes by KEGG entries, such as hca:HPPC18_00665. These are probably homologs, not this organism's own genes.

- L-Serine ⇌ Dehydroalanine + H2O in the cytosol. L-Serine hydro-lyase (deaminating) (EC 4.3.1.17), encoded by hca:HPPC18_00665.
- methylthioribose-1-phosphate ⇌ methylthioribulose-1-phosphate in the cytosol. 5-Methylthio-5-deoxy-D-ribose-1-phosphate ketol-isomerase (EC 5.3.1.23), encoded by aae:aq_2114.
- Acetyl-CoA + L-Serine ⇌ CoA + O-Acetyl-L-serine in the cytosol. Serine Acetyltransferase (EC 2.3.1.30), encoded by hca:HPPC18_06030.
- H2S + O-Acetyl-L-serine → Acetate + L-Cysteine in the cytosol. Cysteine Synthase (EC 2.5.1.47, 2.5.1.65), encoded by hca:HPPC18_00555.
- Mercaptopyruvate + L-Glutamate ⇌ 2-Oxoglutarate + L-Cysteine in the cytosol. CGT (EC 2.6.1.1, 2.6.1.3), encoded by hca:HPPC18_03260.
- L-Cysteate + 2-Oxoglutarate ⇌ 3-Sulfopyruvate + L-Glutamate in the cytosol. L-Cysteate:2-oxoglutarate aminotransferase (EC 2.6.1.1), encoded by hca:HPPC18_03260.
- 3-Sulfinoalanine + 2-Oxoglutarate ⇌ 3-Sulfinopyruvate + L-Glutamate in the cytosol. 3-Sulfino-L-Alanine:2-Oxoglutarate Aminotransferase (EC 2.6.1.1), encoded by hca:HPPC18_03260.
- 4-methylthio 2-oxobutyrate + L-Glutamate ⇌ 2-Oxoglutarate + L-Methionine in the cytosol. 2-keto-4-methylthiobutyrate transamination (EC 2.6.1.5, 2.6.1.57), encoded by mdv:C5Q96_00430.
- Homocysteine + 5-Methyltetrahydrofolate ⇌ L-Methionine + Tetrahydrofolate in the cytosol. 5-Methyltetrahydrofolate:L-homocysteine S-methyltransferase (EC 2.1.1.13), encoded by daa:AKL17_2636.
- H2O + ATP + L-Methionine → Phosphate + PPi + S-Adenosyl-L-methionine + H+ in the cytosol. Methionine Adenosyltransferase (EC 2.5.1.6), encoded by hca:HPPC18_00980.
- S-Adenosyl-L-methionine + DNA cytosine ⇌ S-Adenosyl-homocysteine + H+ + DNA 5-methylcytosine in the cytosol. DNA (cytosine-5-)-methyltransferase (EC 2.1.1.37), encoded by hpp:HPP12_0048 or hcn:HPB14_00245 or sgq:SGLAD_v1c04160 or hpc:HPPC_02330 or gle:CJD39_08640 or hey:MWE_0082 or leq:BCB68_09495 or hca:HPPC18_02285 or ank:AnaeK_3948 or hca:HPPC18_00245 or mbh:MMB_0688 or hca:HPPC18_05570 or aarg:Aargi30884_20100.
- H2O + S-Adenosyl-homocysteine ⇌ S-Ribosylhomocysteine + Adenine in the cytosol. S-Adenosyl-L-homocysteine homocysteinylribohydrolase (EC 3.2.2.9), encoded by hca:HPPC18_00460.
- H2O + 5-Methylthioadenosine ⇌ 5-Methylthio-D-ribose + Adenine in the cytosol. 5'-methylthioadenosine nucleosidase (EC 3.2.2.16, 3.2.2.9), encoded by hca:HPPC18_00460.
- S-Ribosylhomocysteine → N-(3-Oxododecanoyl)homoserine lactone + Homocysteine in the cytosol. S-(5-deoxy-D-ribos-5-yl)-L-homocysteine homocysteine-lyase[(4S)-4,5-dihydroxypentan-2,3-dione-forming] (EC 4.4.1.21), encoded by hca:HPPC18_00545.
- H2O + L-Cysteine → NH3 + Pyruvate + H+ + H2S in the cytosol. L-Cysteine Hydrogen-Sulfide-Lyase (Deaminating; Pyruvate-Forming) (EC 4.1.99.1, 4.4.1.1, 4.4.1.28), encoded by hca:HPPC18_00550.
- L-Cystine + H2O ⇌ Thiocysteine + NH3 + Pyruvate in the cytosol. L-Cystine L-Cysteine-Lyase (Deaminating) (EC 4.4.1.1, 4.4.1.8), encoded by hca:HPPC18_00550.
- (2R)-2-azaniumyl-4-{[(2R)-2-azaniumyl-2-carboxylatoethyl]sulfanyl}butanoate + H2O → NH3 + Pyruvate + Homocysteine in the cytosol. Beta-cystathionase (EC 4.4.1.8), encoded by hca:HPPC18_00550.
- S-Adenosylmethioninamine + Putrescine ⇌ H+ + 5-Methylthioadenosine + Spermidine in the cytosol. Putrescine Aminopropyltransferase (EC 2.5.1.16), encoded by hca:HPPC18_04110.
- Spermine + H+ + 5-Methylthioadenosine ⇌ Spermidine + S-Adenosylmethioninamine in the cytosol. S-Adenosylmethioninamine:Spermidine 3-Aminopropyltransferase (EC 2.5.1.16, 2.5.1.22), encoded by hca:HPPC18_04110.